One subsystem of 592978.41 (emmamglass/ProbioticsAndWomensHealth), a genome-scale metabolic model of Mediterraneibacter faecis: 12 reactions and 15 genes.
The model file names no subsystems; reactions are grouped by the subsystem or pathway that their identifiers have in BiGG, VMH, KEGG or MetaCyc, so a group may be only a fragment of its pathway.
Identifiers like rto:RTO_26180 are KEGG genes, often of other species, which seem to stand in for this genome's matching genes.

reaction | equation | compartment | EC | gene rule | PMID
1-Deoxy-D-xylulose-5-phosphate isomeroreductase | 2-C-methyl-D-erythritol4-phosphate + NADP <=> 1-deoxy-D-xylulose5-phosphate + NADPH + H+ | cytosol | 1.1.1.267 | rto:RTO_26180 | -
2-C-methyl-D-erythritol 2,4-cyclodiphosphate synthase | 2-C-methyl-D-erythritol2-4-cyclodiphosphate + CMP => 2-phospho-4--cytidine5-diphospho-2-C-methyl-D-erythritol | cytosol | 4.6.1.12 | rto:RTO_18060 | -
Cdp-Me Kinase | 4--cytidine5-diphospho-2-C-methyl-D-erythritol + ATP <=> ADP + H+ + 2-phospho-4--cytidine5-diphospho-2-C-methyl-D-erythritol | cytosol | 2.7.1.148 | rto:RTO_14180 | -
(E)-4-hydroxy-3-methylbut-2-en-1-yl-diphosphate:oxidized ferredoxin | 2 H+ + 2-C-methyl-D-erythritol2-4-cyclodiphosphate + 2 Reducedferredoxin <=> H2O + 1-Hydroxy-2-methyl-2-butenyl 4-diphosphate + 2 Oxidizedferredoxin | cytosol | 1.17.7.1 | rgn:RGna_00970 | -
(E)-4-hydroxy-3-methylbut-2-en-1-yl diphosphate reductase | 1-Hydroxy-2-methyl-2-butenyl 4-diphosphate + NADH + H+ => H2O + NAD + DMAPP | cytosol | 1.17.1.2 | rto:RTO_20220 or piv:NCTC13079_00754 or sth:STH1670 or mtho:MOTHE_c13140 | -
Isopentenylpyrophosphate Isomerase | Isopentenyldiphosphate <=> DMAPP | cytosol | 5.3.3.2 | tmp:F9Y86_01215 | -
(2E,6E)-farnesyl diphosphate synthetase | Isopentenyldiphosphate + DMAPP => PPi + H+ + Geranyldiphosphate | cytosol | 2.5.1.1 | rto:RTO_19720 | -
(2E,6E)-farnesyl diphosphate synthase | Geranyldiphosphate + Isopentenyldiphosphate => PPi + H+ + Farnesyldiphosphate | cytosol | 2.5.1.10 | rto:RTO_19720 | -
Heppp Synthase | 4 Isopentenyldiphosphate + Farnesyldiphosphate => all-trans-Heptaprenyl diphosphate + 4 PPi + 4 H+ | cytosol | 2.5.1.30 | rto:RTO_07790 or sth:STH903 or lpil:LIP_3428 or csci:HDCHBGLK_03195 | -
Trans,Trans-Farnesyl-Diphosphate:Isopentenyl-Diphosphate Farnesyltranstransferase | Isopentenyldiphosphate + Farnesyldiphosphate => Geranylgeranyl diphosphate + PPi + H+ | cytosol | 2.5.1.29 | rto:RTO_19720 | -
(E)-4-hydroxy-3-methylbut-2-en-1-yl diphosphate reductase | NADPH + H+ + 1-Hydroxy-2-methyl-2-butenyl 4-diphosphate => H2O + NADP + Isopentenyldiphosphate | cytosol | 1.17.1.2 | rto:RTO_20220 or piv:NCTC13079_00754 or sth:STH1670 or mtho:MOTHE_c13140 | -
Di-Trans,Poly-Cis-Decaprenyl-Diphosphate:Isopentenyl-Diphosphate | trans,trans,cis-Geranylgeranyl diphosphate + 7 Isopentenyldiphosphate => 7 PPi + 7 H+ + Bactoprenyl diphosphate | cytosol | 2.5.1.31 | rto:RTO_26160 | -

Subsystem: Terpenoid backbone biosynthesis